SRR9220446.asm1 (Gibbons-Lab/2021_microbiome_course_data): Terpenoid backbone biosynthesis
Organism: an organism or community that the file does not name
6 reactions and 4 genes.
The model file names no subsystems; reactions are grouped by the subsystem or pathway that their identifiers have in BiGG, VMH, KEGG or MetaCyc, so a group may be only a fragment of its pathway.

reaction | equation | compartment | EC | gene rule | PMID
MECDPDH4E | 2-C-methyl-D-erythritol 2,4-cyclodiphosphate + Reduced ferredoxin + H+ <=> Oxidized ferredoxin + 1-hydroxy-2-methyl-2-(E)-butenyl 4-diphosphate + H2O | cytosol | - | k141_113_253 | -
DMPPS_syn: 1-hydroxy-2-methyl-2-(E)-butenyl 4-diphosphate reductase (dmpp) | 1-hydroxy-2-methyl-2-(E)-butenyl 4-diphosphate + H+ + NADPH => Dimethylallyl diphosphate + H2O + NADP+ | cytosol | 1.17.1.2 | k141_104_205 | -
IPDPS_syn: 1-hydroxy-2-methyl-2-(E)-butenyl 4-diphosphate reductase (ipdp) | 1-hydroxy-2-methyl-2-(E)-butenyl 4-diphosphate + H+ + NADPH => H2O + Isopentenyl diphosphate + NADP+ | cytosol | 1.17.1.2 | k141_104_205 | -
GGTT: Geranylgeranyltranstransferase | Geranylgeranyl diphosphate + Isopentenyl diphosphate => All trans Pentaprenyl diphosphate + Diphosphate | cytosol | 2.5.1.81 | k141_112_81 or k141_119_125 | -
PPTT: Trans pentaprenyltranstransferase | Isopentenyl diphosphate + All trans Pentaprenyl diphosphate => All trans Hexaprenyl diphosphate + Diphosphate | cytosol | 2.5.1.- | k141_112_81 | -
MECDPDH_syn: 2C-methyl-D-erythritol 2,4 cyclodiphosphate dehydratase | 2-C-methyl-D-erythritol 2,4-cyclodiphosphate + NADPH => 1-hydroxy-2-methyl-2-(E)-butenyl 4-diphosphate + H2O + NADP+ | cytosol | - | k141_113_253 | -

Genes: k141_104_205, k141_112_81, k141_119_125, k141_113_253